gluconeogenesis I in Bacteroides ovatus
Subsystem of Generated by homology with MetaCyc database (JunGeng/Microbiota-D3), a genome-scale metabolic model of Bacteroides ovatus. It holds 10 reactions and 11 genes.

1. fructose-bisphosphate aldolase;fructose-1,6-bisphosphate aldolase;D-fructose-1,6-bisphosphate D-glyceraldehyde-3-phosphate-lyase (glycerone-phosphate-forming);fructose bisphosphate aldolase;D-fructose 1,6-bisphosphate aldolase (F16ALDOLASE-RXN), EC 4.1.2.13
   beta-D-fructose 1,6-bisphosphate <=> glycerone phosphate + D-glyceraldehyde 3-phosphate  (system)
   Genes: Bovatus_RS25180 [WP_004300825.1]

2. triose phosphate isomerase;D-glyceraldehyde-3-phosphate aldose-ketose-isomerase;triosephosphate isomerase;triose-phosphate isomerase (TRIOSEPISOMERIZATION-RXN), EC 5.3.1.1
   D-glyceraldehyde 3-phosphate <=> glycerone phosphate  (system)
   Genes: tpiA [WP_004297259.1]

3. glyceraldehyde-3-phosphate dehydrogenase;NAD-dependent glyceraldehyde-3-phosphate dehydrogenase;NAD+-dependent glyceraldehyde-3-phosphate dehydrogenase;glyceraldehyde 3-phosphate dehydrogenase (GAPOXNPHOSPHN-RXN), EC 1.2.1.12
   D-glyceraldehyde 3-phosphate + NAD+ + phosphate <=> 3-phospho-D-glyceroyl-phosphate + NADH + H+  (system)
   Genes: gap [WP_004301776.1]

4. phosphoglycerate kinase;3-phosphoglycerate kinase (PHOSGLYPHOS-RXN), EC 2.7.2.3
   ATP + 3-phospho-D-glycerate <=> ADP + 3-phospho-D-glyceroyl-phosphate  (system)
   Genes: Bovatus_RS08545 [WP_004300866.1]

5. 2,3-bisphosphoglycerate-independent phosphoglycerate mutase;2,3-bisphosphoglycerate-dependent phosphoglycerate mutase;cofactor-independent phosphoglycerate mutase (3PGAREARR-RXN), EC 5.4.2.12
   2-phospho-D-glycerate <=> 3-phospho-D-glycerate  (system)
   Genes: gpmI [WP_004298240.1] or Bovatus_RS11580 [WP_004323558.1]

6. enolase;phosphoglycerate enolase;phosphopyruvate hydratase (2PGADEHYDRAT-RXN), EC 4.2.1.11
   2-phospho-D-glycerate <=> phosphoenolpyruvate + H2O  (system)
   Genes: eno [WP_004302046.1]

7. phosphohexose isomerase;phosphoglucose isomerase;glucose-6-phosphate isomerase;Glucose-6-phosphate isomerase;glucose 6-phosphate isomerase (PGLUCISOM-RXN), EC 5.3.1.9
   D-glucose-6-phosphate <=> beta-D-fructofuranose 6-phosphate  (system)
   Genes: Bovatus_RS10660 [WP_004299377.1]

8. malate dehydrogenase (oxaloacetate-decarboxylating) (NADP+) (MALIC-NADP-RXN), EC 1.1.1.40
   (S)-malate + NADP+ => CO2 + NADPH + pyruvate  (system)
   Genes: Bovatus_RS09865 [WP_004297675.1]

9. malate dehydrogenase;malate dehydrogenase (NAD-linked);malate dehydrogenase (NAD) (MALATE-DEH-RXN), EC 1.1.1.37
   (S)-malate + NAD+ <=> NADH + oxaloacetate + H+  (system)
   Genes: mdh [WP_004297234.1]

10. phosphoenolpyruvate carboxykinase (ATP) (PEPCARBOXYKIN-RXN), EC 4.1.1.49
   ATP + oxaloacetate => ADP + CO2 + phosphoenolpyruvate  (system)
   Genes: pckA [WP_004296417.1]

Genes: gap, Bovatus_RS25180, gpmI, Bovatus_RS11580, eno, tpiA, Bovatus_RS08545, Bovatus_RS10660, pckA, Bovatus_RS09865, mdh